AGORA2 Staphylococcus epidermidis VCU118, a genome-scale metabolic model of Staphylococcus epidermidis VCU118: subsystems with one or two reactions

Polycyclic aromatic hydrocarbon degradation
1. Salicylate hydroxylase (EC 1.14.13.1) (1H2NPTH)
   1-Hydroxy-2-naphthoate + 2 H+ + NADH + O2 → 1,2-Naphthalenediol + CO2 + H2O + NAD+  (cytosol)
   Genes: SEVCU118_RS03985
2. salicylate,NADH:oxygen oxidoreductase (1-hydroxylating, decarboxylating) (SALCACD), EC 1.14.13.1
   H+ + NADH + O2 + Salicylic acid, o-Hydroxybenzoic acid → Catechol + CO2 + H2O + NAD+  (cytosol)
   Genes: SEVCU118_RS03985

Benzoate degradation
1. 4-oxalocrotonate tautomerase (2HMCOXT), EC 5.3.2.6
   2-Hydroxymuconate ⇌ 4-Oxalocrotonate  (cytosol)
   Genes: SEVCU118_RS03515
2. 4-carboxymuconolactone decarboxylase (CMLDC), EC 4.1.1.44
   2-Carboxy-2,5-dihydro-5-oxofuran-2-acetate + H+ → 5-Oxo-4,5-dihydrofuran-2-acetate + CO2  (cytosol)
   Genes: WP_002487210.1

Zeatin biosynthesis
1. 2-Isopentenyl-diphosphate:ATP delta2-isopentenyltransferase (2IPDPIPT)
   ATP + Dimethylallyl diphosphate + H+ ⇌ Isopentenyladenosine-5-triphosphate + Diphosphate  (cytosol)
   Genes: WP_002487049.1 or SEVCU118_RS05145
2. 2-Isopentenyl-diphosphate:ADP delta2-isopentenyltransferase (IPDPIPT)
   ADP + Dimethylallyl diphosphate + H+ ⇌ Isopnetenyladenosine-5-diphosphate + Diphosphate  (cytosol)
   Genes: WP_002487049.1 or SEVCU118_RS05145

D-Arginine and D-ornithine metabolism
1. D-Arginine:2-oxoglutarate aminotransferase (2OGAT)
   2-Oxocarboxylate + D-arginine ⇌ 5-Guanidino-2-oxopentanoate + D-Amino acid + H+  (cytosol)
   Genes: WP_002486744.1
2. D-Ornithine:2-oxoglutarate aminotransferase (OGAT)
   2-Oxocarboxylate + D-ornithinium(1+) ⇌ 5-amino-2-oxopentanoic acid + D-Amino acid + H+  (cytosol)
   Genes: WP_002486744.1

Toluene degradation
1. (3S)-3-Hydroxyacyl-CoA:NAD+ oxidoreductase (3HACOAOR)
   (Hydroxymethylphenyl)succinyl-CoA + NAD+ ⇌ Benzoylsuccinyl-CoA + H+ + NADH  (cytosol)
   Genes: WP_002487582.1 or SEVCU118_RS01030 or SEVCU118_RS00585 or SEVCU118_RS10065 or WP_002504231.1
2. 4-Carboxymethyl-4-methylbut-2-en-1,4-olide methylmutase (CMMBMM)
   4-Methylmuconolactone ⇌ 3-Methylmuconolactone  (cytosol)
   Genes: WP_002457464.1

Aminobenzoate degradation
1. 4-Nitrophenyl phosphate phosphohydrolase (4NTPPH2), EC 3.1.3.1, 3.1.3.2, 3.1.3.41
   4-nitrophenyl phosphate(2-) + H2O → H+ + phosphate + 4-Hydroxynitrobenzene, p-Nitrophenol  (cytosol)
   Genes: SEVCU118_RS06965 or WP_002486895.1 or WP_002486411.1
2. Acylamide aminohydrolase (BZAMAH), EC 3.5.1.4
   Benzamide + H2O → benzoate + Ammonium  (cytosol)
   Genes: SEVCU118_RS02785

Methane metabolism
1. D-arabino-3-Hexulose 6-phosphate formaldehyde-lyase (AB6P3HXLL), EC 4.1.2.43
   formaldehyde + D-ribulose 5-phosphate(2-) ⇌ D-arabino-6-Phospho-hex-3-ulose  (cytosol)
   Genes: SEVCU118_RS07485
2. 6-phospho-3-hexuloisomerase (6P3HXI), EC 5.3.1.27
   D-arabino-6-Phospho-hex-3-ulose ⇌ D-Fructose 6-phosphate  (cytosol)
   Genes: SEVCU118_RS07480

Plant polysaccharide degradation
1. UDP-apiose:apigenin 7-O-beta-D-glucoside 2-O-beta-D-apiofuranosyltransferase (ABGAFT)
   Apigenin 7-O-beta-D-glucoside + UDP-apiose ⇌ Apigenin 7-O-[beta-D-apiosyl-(1->2)-beta-D-glucoside] + H+ + UDP  (cytosol)
   Genes: SEVCU118_RS01575

N-glycan degradation
1. CMP-N-acetylneuraminate:alpha-N-acetylneuraminyl-2,3-beta-D-galactoside alpha-2,8-N-acetylneuraminyltransferase (ANANBGANANT)
   CMP-N-acetyl-beta-neuraminate(2-) + alpha-N-acetylneuraminosyl-(2->3)-beta-D-galactosyl-(1->4)-beta-D-glucosylceramide(1-) ⇌ CMP + GD3 + H+  (cytosol)
   Genes: SEVCU118_RS05785
2. CMP-N-acetylneuraminate:alpha-N-acetylneuraminyl-2,3-beta-D-galactoside alpha-2,8-N-acetylneuraminyltransferase (ANANGAANT)
   alpha-N-Acetylneuraminyl-2,3-beta-D-galactosyl-R + CMP-N-acetyl-beta-neuraminate(2-) ⇌ alpha-N-Acetylneuraminyl-2,8-alpha-N-acetylneuraminyl-2,3-beta-D- galactosyl-R + CMP + H+  (cytosol)
   Genes: SEVCU118_RS05785

Indole alkaloid biosynthesis
1. 17-O-acetylnorajmaline:NADP+ oxidoreductase (ANOR)
   17-O-Acetylnorajmaline + NADP+ ⇌ 1,2-Dihydrovomilenine + 2 H+ + NADPH  (cytosol)
   Genes: WP_002486880.1

Atrazine degradation
1. biuret amidohydrolase (BUAMDH)
   Biuret + H2O ⇌ Allophanate + Ammonium  (cytosol)
   Genes: SEVCU118_RS09285 or SEVCU118_RS10140 or WP_002457448.1
2. Biuret amidohydrolase (BURTADH)
   Biuret + H2O + H+ ⇌ CO2 + Ammonium + Urea  (cytosol)
   Genes: WP_002457448.1 or SEVCU118_RS10140 or SEVCU118_RS09285

C5-branched dibasic acid metabolism
1. (3S)-citryl-CoA oxaloacetate-lyase (acetyl-CoA-forming) (CCOAOAAL)
   (3S)-Citryl-CoA ⇌ Acetyl-CoA + H+ + Oxaloacetate  (cytosol)
   Genes: SEVCU118_RS04385 or WP_002487110.1
2. methyloxaloacetate carboxy-lyase (2-oxobutanoate-forming) (MOACL)
   2-Oxobutanoate + CO2 ⇌ H+ + Methyloxaloacetate  (cytosol)
   Genes: WP_002458370.1 or SEVCU118_RS07385

Oxidative phosphorylation
1. Cytochrome Cbb3 oxidase (Ubiquinol) (CCOuq), EC 1.10.3.10
   4 H+ [cytosol] + 0.5 O2 [cytosol] + Ubiquinol-8 [cytosol] → H2O [cytosol] + 4 H+ [extracellular space] + Ubiquinone-8 [cytosol]
   Genes: 904336.3.438_12.peg or 904336.3.439_11.peg or 904336.3.440_9.peg or 904336.3.441_10.peg
2. Inorganic Diphosphatase (PPA), EC 3.6.1.1
   H2O + Diphosphate → H+ + 2 phosphate  (cytosol)
   Genes: WP_002458565.1 or SEVCU118_RS02670

Steroid metabolism
1. 3alpha,7alpha,24-trihydroxy-5beta-cholestanoyl-CoA oxidoreductase (NAD) (CE5166OR)
   25(S)-trihydroxycoprostanoyl-CoA + NAD+ ⇌ 3a,7a-Dihydroxy-5b-24-oxocholestanoyl-CoA + H+ + NADH  (cytosol)
   Genes: WP_002504231.1 or SEVCU118_RS10065 or SEVCU118_RS00585 or SEVCU118_RS01030 or WP_002487582.1

Nicotine degradation
1. 2,3-Dimethylmalate pyruvate-lyase (DMMPL)
   2,3-Dimethylmalate ⇌ Propionate + Pyruvate  (cytosol)
   Genes: menB
2. Methylitaconate delta2-delta3-isomerase (MACNTDI)
   Methylitaconate ⇌ 2,3-Dimethylmaleate  (cytosol)
   Genes: WP_002485180.1

tRNA Charging
1. glutamyl-tRNA reductase (GLUTRR), EC 1.2.1.70
   L-Glutamyl-tRNA(Glu) + H+ + NADPH → L-Glutamate 1-semialdehyde + NADP+ + tRNA (Glu)  (cytosol)
   Genes: WP_002446641.1 or SEVCU118_RS01450
2. Glutamyl-tRNA synthetase (GLUTRS), EC 6.1.1.17
   ATP + L-glutamate + tRNA (Glu) → AMP + L-Glutamyl-tRNA(Glu) + Diphosphate  (cytosol)
   Genes: SEVCU118_RS08525

Geraniol degradation
1. geranial:NAD+ oxidoreductase (GRNLOR)
   H2O + NAD+ + trans-Citral ⇌ Geranic acid + 2 H+ + NADH  (cytosol)
   Genes: SEVCU118_RS06355 or WP_002487000.1
2. 3-hydroxy-5-methylhex-4-enoyl-CoA:NAD+ oxidoreductase (HMHOR)
   3-Hydroxy-5-methylhex-4-enoyl-CoA + NAD+ ⇌ 5-Methyl-3-oxo-4-hexenoyl-CoA + H+ + NADH  (cytosol)
   Genes: SEVCU118_RS00585 or SEVCU118_RS10065 or SEVCU118_RS01030 or WP_002504231.1 or WP_002487582.1

Arachidonic acid metabolism
1. Glutathione Peroxidase (HMR_0960), EC 1.11.1.9
   5(S)-HPETE(1-) + 2 Reduced glutathione → 5(S)-HETE + Oxidized glutathione + H2O  (cytosol)
   Genes: WP_002447025.1 or WP_002487410.1

Bile acid synthesis
1. 24-Hydroxycholesterol 7Alpha-Hydroxylase (HMR_1737), EC 1.14.13.99
   H+ + NADPH + O2 + (24S)-24-hydroxycholesterol → H2O + NADP+ + (24S)-7alpha,24-dihydroxycholesterol  (cytosol)
   Genes: SEVCU118_RS07570
2. Alcohol Dehydrogenase Bile Acid Biosynthesis (r0739)
   NAD+ + 5beta-cholestane-3alpha,7alpha,26-triol ⇌ H+ + NADH + 3alpha,7alpha-dihydroxy-5beta-cholestan-26-al  (cytosol)
   Genes: WP_002458223.1 or SEVCU118_RS08725 or SEVCU118_RS00050 or WP_002486642.1

Biosynthesis of siderophore group nonribosomal peptides
1. isochorismatase (ICHORT), EC 3.3.2.1
   H2O + Isochorismate → 2,3-Dihydro-2,3-dihydroxybenzoate + Pyruvate  (cytosol)
   Genes: WP_002447473.1

Lipopolysaccharide biosynthesis
1. 3-deoxy-manno-octulosonate cytidylyltransferase (KDOCT2), EC 2.7.7.38
   CTP + 3-Deoxy-D-manno-2-octulosonate → CMP-3-deoxy-D-manno-octulosonate + Diphosphate  (cytosol)
   Genes: SEVCU118_RS01995 or EQW00_RS07940

Taurine and hypotaurine metabolism
1. 3-Sulfoalanine Carboxy-Lyase (LCYSTCBOXL), EC 4.1.1.15, 4.1.1.29
   L-cysteate(1-) + H+ → CO2 + Taurine  (cytosol)
   Genes: SEVCU118_RS05310
2. L-arginine:taurine amidinotransferase (TAUAT)
   L-arginine + Taurine ⇌ Ornithine + Taurocyamine  (cytosol)
   Genes: SEVCU118_RS00775 or WP_002487553.1

Histone phosphorylation
1. [Protein]-L-serine epimerase (LSERE)
   Protein serine ⇌ [Protein]-D-serine  (cytosol)
   Genes: SEVCU118_RS09525 or WP_002446215.1
2. ATP:protein-L-histidine N(pi)-phosphotransferase (PHPT)
   ATP + Protein histidine → ADP + H+ + Protein N-pros-phosphohistidine  (cytosol)
   Genes: WP_002486737.1 or SEVCU118_RS08195

Limonene and pinene degradation
1. cis-2-Methyl-5-isopropylhexa-2,5-dienal dehydrogenase (MIPHDDH)
   cis-2-Methyl-5-isopropylhexa-2,5-dienal + H2O + NAD+ ⇌ cis-2-Methyl-5-isopropylhexa-2,5-dienoic acid + 2 H+ + NADH  (cytosol)
   Genes: SEVCU118_RS06355 or WP_002487000.1
2. trans-2-Methyl-5-isopropylhexa-2,5-dienal dehydrogenase (TMIPHDH)
   H2O + NAD+ + trans-2-Methyl-5-isopropylhexa-2,5-dienal ⇌ 2 H+ + NADH + trans-2-Methyl-5-isopropylhexa-2,5-dienoic acid  (cytosol)
   Genes: WP_002487000.1 or SEVCU118_RS06355

Nitrogen metabolism
1. nitric oxide dioxygenase (NODOx), EC 1.14.12.17
   NADH + 2 Nitric oxide + 2 O2 → H+ + NAD+ + 2 Nitrate  (cytosol)
   Genes: 904336.3.2359_87.peg
2. nitric oxide dioxygenase (NODOy), EC 1.14.12.17
   NADPH + 2 Nitric oxide + 2 O2 → H+ + NADP+ + 2 Nitrate  (cytosol)
   Genes: 904336.3.2359_87.peg

Cyanoamino acid metabolism
1. (Z)-phenylacetaldehyde-oxime hydro-lyase (PACALDOHL)
   (Z)-Phenylacetaldehyde oxime ⇌ Benzyl cyanide + H2O  (cytosol)
   Genes: SEVCU118_RS06575 or WP_002458690.1 or WP_002486640.1 or WP_002476122.1

Lipoate metabolism
1. RE1944 (RE1944C), EC 2.3.1.65
   ATP + Lipoate ⇌ lipoyl-AMP(1-) + Diphosphate  (cytosol)
   Genes: SEVCU118_RS03825

Isoquinoline alkaloid biosynthesis
1. (R)-reticuline:NADP+ oxidoreductase (RTCLNOR)
   1,2-Dehydroreticulinium + NADPH ⇌ NADP+ + (R)-Reticuline  (cytosol)
   Genes: WP_002486855.1
2. S-Adenosyl-L-methionine:unsaturated-phospholipid methyltransferase (SALMMT)
   S-Adenosyl-L-methionine + Phospholipid olefinic fatty acid ⇌ S-Adenosyl-L-homocysteine + H+ + Phospholipid methylene fatty acid  (cytosol)
   Genes: WP_002457688.1 or SEVCU118_RS05985

Others
1. triphosphoribosyl-dephospho-CoA synthase (TPRDPCOAS)
   ATP + Dephospho-CoA + H+ ⇌ Adenine + 2-(5-triphosphoribosyl)-3-dephospho-CoA  (cytosol)
   Genes: WP_002458713.1 or SEVCU118_RS06415 or SEVCU118_RS09370
2. Peptide-methionine thioredoxin-disulfide S-oxidoreductase (TRDOXOX)
   H2O + Peptide-L-methionine + Oxidized thioredoxin ⇌ Peptide-L-methionine (R)-S-oxide + Reduced thioredoxin  (cytosol)
   Genes: SEVCU118_RS06185